Pathway: Ribosome biogenesis in eukaryotes - Candidatus Moranella endobia PCVAL
KEGG pathway meo03008
Organism: Candidatus Moranella endobia PCVAL (Prokaryotes > Bacteria > Enterobacteria > Moranella)
Genes are placed on KEGG's reference pathway by orthology. The organism may not use every step.
Only part of this genome's gene assignments is listed here.
Class: Genetic Information Processing > Translation

[Genes]
  rnc (MPC_309): ribonuclease III [K03685; EC 3.1.26.3]
  orn (MPC_260): oligoribonuclease [K13288; EC 3.1.-.-]
